2,3-trans-flavanols biosynthesis in an organism or community that the file does not name
Subsystem of soybeangeorge (diCenzo-Lab/011_2023_Soybean_FBA), a genome-scale metabolic model of an organism or community that the file does not name. It holds 3 reactions and 2 genes.
The model file names no subsystems; reactions are grouped by the subsystem or pathway that their identifiers have in BiGG, VMH, KEGG or MetaCyc, so a group may be only a fragment of its pathway.

- H+ + NADPH + leucopelargonidin -> NADP+ + H2O + afzelechin in the cytosol. (2R,3S)-catechin:NADP+ 4-oxidoreductase, no gene assigned.
- H+ + NADPH + leucocyanidin -> NADP+ + H2O + (+)-catechin in the cytosol. (2R,3S)-catechin:NADP+ 4-oxidoreductase, encoded by GN7V-51618 or GN7V-51143.
- H+ + NADPH + leucodelphinidin -> NADP+ + H2O + gallocatechin in the cytosol. (2R,3S)-catechin:NADP+ 4-oxidoreductase, no gene assigned.

Genes: GN7V-51618, GN7V-51143